One subsystem of iZM4_478 (danlab-uw/zmRBA), a genome-scale metabolic model of Zymomonas mobilis subsp. mobilis ZM4 = ATCC 31821: 7 reactions and 7 genes.

1. L-asparaginase, EC 3.5.1.1
   L-Asparagine + H2O => L-Aspartate + Ammonium  (periplasm)
   Genes: ZMO1683

2. asparagine synthetase, EC 6.3.1.1
   L-Aspartate + ATP + Ammonium => AMP + L-Asparagine + H+ + Diphosphate  (cytoplasm)

3. aspartate 4-decarboxylase, EC 4.1.1.12
   L-Aspartate + H+ => L-Alanine + CO2  (cytoplasm)
   Genes: ZMO1682

4. alanine racemase, EC 5.1.1.1
   L-Alanine <=> D-Alanine  (cytoplasm)
   Genes: ZMO1592

5. L-alanine transaminase, EC 2.6.1.2
   2-Oxoglutarate + L-Alanine <=> L-Glutamate + Pyruvate  (cytoplasm)
   Genes: ZMO1727

6. aspartate transaminase, EC 2.6.1.1
   2-Oxoglutarate + L-Aspartate <=> L-Glutamate + Oxaloacetate  (cytoplasm)
   Genes: ZMO0342

7. aspartate racemase, EC 5.1.1.13
   L-Aspartate <=> D-aspartate  (cytoplasm)
   Genes: ZMO0371 or ZMO1158

Genes: ZMO1592, ZMO1727, ZMO1683, ZMO1682, ZMO0371, ZMO1158, ZMO0342

Subsystem: Alanine and Aspartate Metabolism